AGORA2 Streptococcus agalactiae GB00245: Cholesterol metabolism
Organism: Streptococcus agalactiae GB00245
5 reactions and 4 genes.

1. Dimethylallyltranstransferase, EC 2.5.1.1
   Dimethylallyl diphosphate + Isopentenyl diphosphate -> Geranyl diphosphate + Diphosphate  (cytosol)
   Genes: SAG0320_RS115510 and unknown genes

2. Geranyltranstransferase, EC 2.5.1.10
   Geranyl diphosphate + Isopentenyl diphosphate -> Farnesyl diphosphate + Diphosphate  (cytosol)
   Genes: (SAG0320_RS115510 and unknown genes or SAG0320_RS115510

3. Farnesyltranstransferase, EC 2.5.1.29
   Farnesyl diphosphate + Isopentenyl diphosphate -> 2-trans,6-trans,10-trans-geranylgeranyl diphosphate(3-) + Diphosphate  (cytosol)
   Genes: SAG0320_RS113525

4. Farnesyltranstransferase (Trans, Trans, Cis-Geranylgeranyl Diphosphate-Generating), EC 2.5.1.-
   Farnesyl diphosphate + Isopentenyl diphosphate -> Diphosphate + trans,trans,cis-Geranylgeranyl diphosphate  (cytosol)
   Genes: SAG0320_RS118225

5. Squalene epoxidase (nad[c])
   proton + Nicotinamide adenine dinucleotide - reduced + O2 + squalene -> (S)-2,3-epoxysqualene + Water + Nicotinamide adenine dinucleotide  (cytosol)
   Genes: WP_000974723.1